One subsystem of 1547597.7 (emmamglass/ProbioticsAndWomensHealth), a genome-scale metabolic model of Sanguibacteroides justesenii: 3 reactions and 6 genes.
The model file names no subsystems; reactions are grouped by the subsystem or pathway that their identifiers have in BiGG, VMH, KEGG or MetaCyc, so a group may be only a fragment of its pathway.
Identifiers like nsa:Nitsa_2034 are KEGG genes, often of other species, which seem to stand in for this genome's matching genes.

reaction | equation | compartment | EC | gene rule | PMID
4-Nitrophenylphosphatase | 4-Nitrophenyl phosphate + H2O ⇌ PNP + Phosphate | cytosol | 3.1.3.1, 3.1.3.2, 3.1.3.41 | nsa:Nitsa_2034 or halm:FCF25_07580 | -
Acylamide aminohydrolase | Benzamide + H2O → Benzoate + NH3 | cytosol | 3.5.1.4 | lagg:B0E33_10030 or vei:Veis_0353 | -
3-hydroxy-5-oxohexanoyl-CoA:acetate CoA-transferase | 3-Hydroxy-5-oxohexanoate + Acetyl-CoA ⇌ 3-Hydroxy-5-oxohexanoyl-CoA + Acetate | cytosol | 2.8.3.-, 2.8.3.8 | buy:D8S85_10255 or buy:D8S85_10205 | -

Subsystem: Aminobenzoate degradation